# De Novo Triacylglycerol Biosynthesis TG(10:0/a-13:0/i-19:0) (SMP0108782, PW109825)

Organism: Bos taurus
Category: Metabolite Pathway / Metabolic
Propagated by homology from SMP0031946

## Description
A triglyceride (TG, triacylglycerol, TAG, or triacylglyceride) is an ester derived from glycerol and three fatty acids. Triglycerides are the main constituents of body fat in humans and other animals, as well as vegetable fat. They are also present in the blood to enable the bidirectional transference of adipose fat and blood glucose from the liver, and are a major component of human skin oils (Wikipedia). De novo biosynthesis of triglycerides is also known as the phosphatidic acid pathway, and it is mainly associated with the liver and adipose tissue. All membrane-localized enzymes are coloured dark green in the image. First, dihydroxyacetone phosphate (or glycerone phosphate) from glycolysis is used by the cytosolic enzyme glycerol-3-phosphate dehydrogenase [NAD(+)] to synthesize sn-glycerol 3-phosphate. Second, the mitochondrial outer membrane enzyme glycerol-3-phosphate acyltransferase esterifies an acyl-group to the sn-1 position of sn-glycerol 3-phosphate to form 1-acyl-sn-glycerol 3-phosphate (lysophosphatidic acid or LPA). The next three steps are localized to the endoplasmic reticulum membrane. The enzyme 1-acyl-sn-glycerol-3-phosphate acyltransferase converts LPA into phosphatidic acid (1,2-diacyl-sn-glycerol 3-phosphate) by esterifying an acyl-group to the sn-2 position of the glycerol backbone. Next, magnesium-dependent phosphatidate phosphatase catalyzes the conversion of phosphatidic acid into diacylglycerol. Last, the enzyme diacylglycerol O-acyltransferase synthesizes triacylglycerol from diacylglycerol and a fatty acyl-CoA.

## Proteins
Glycerol-3-phosphate dehydrogenase [NAD(+)], cytoplasmic (GPD1, Q5EA88); Dihydroxyacetone phosphate acyltransferase (GNPAT, A4IF87); Lipin 1 (LPIN1, E1BPE8); Diacylglycerol O-acyltransferase 1 (DGAT1, Q8MK44); 1-acyl-sn-glycerol-3-phosphate acyltransferase alpha (AGPAT1, Q95JH2)

## Metabolites
Anteisotridecanoyl-CoA; Coenzyme A; DG(10:0/a-13:0/0:0); Decanoyl-CoA; Dihydroxyacetone phosphate; Glycerol 3-phosphate; Hydrogen Ion; Isononadecanoyl-CoA; LPA(10:0/0:0); NAD; NADH; PA(10:0/a-13:0); Phosphate; TG(10:0/a-13:0/i-19:0); Water

## Steps
1. NADH + Dihydroxyacetone phosphate + Hydrogen Ion => NAD + Glycerol 3-phosphate; catalysed by Glycerol-3-phosphate dehydrogenase [NAD(+)], cytoplasmic (GPD1)
2. Decanoyl-CoA + Glycerol 3-phosphate => Coenzyme A + LPA(10:0/0:0); catalysed by Dihydroxyacetone phosphate acyltransferase (GNPAT)
3. Transport: LPA(10:0/0:0) [Mitochondrial Outer Membrane] => LPA(10:0/0:0) [Endoplasmic Reticulum Membrane]
4. Anteisotridecanoyl-CoA + LPA(10:0/0:0) => Coenzyme A + PA(10:0/a-13:0); catalysed by 1-acyl-sn-glycerol-3-phosphate acyltransferase alpha (AGPAT1)
5. PA(10:0/a-13:0) + Water => DG(10:0/a-13:0/0:0) + Phosphate; catalysed by Lipin 1 (LPIN1)
6. DG(10:0/a-13:0/0:0) + Isononadecanoyl-CoA => Coenzyme A + TG(10:0/a-13:0/i-19:0); catalysed by Diacylglycerol O-acyltransferase 1 (DGAT1)

## Linked pathways
Glycolysis via Dihydroxyacetone phosphate

## References
PMID 8944226, PMID 16305752, PMID 11860120, PMID 19393038, PMID 11827942, PMID 12077321